One subsystem of 227945.7 (emmamglass/ProbioticsAndWomensHealth), a genome-scale metabolic model of Lactobacillus ultunensis: 4 reactions and 5 genes.
The model file names no subsystems; reactions are grouped by the subsystem or pathway that their identifiers have in BiGG, VMH, KEGG or MetaCyc, so a group may be only a fragment of its pathway.
Identifiers like dae:Dtox_3186 are KEGG genes, often of other species, which seem to stand in for this genome's matching genes.

1. 3'-Phospho-5'-Adenylyl Sulfate 3'-Phosphohydrolase, EC 3.1.3.7
   H2O + 3-phosphoadenylylsulfate => Phosphate + APS  (cytosol)
   Genes: dae:Dtox_3186 or lke:WANG_0119 or apoc:APORC_0278

2. thiosulfate:cyanide sulfurtranserase, EC 2.8.1.1
   HCN + H2S2O3 <=> Thiocyanate + H+ + Sulfite  (cytosol)
   Genes: rho:RHOM_02925

3. alkanesulfonate, reduced-FMN:oxygen oxidoreductase, EC 1.14.14.5
   Alkanesulfonate + O2 + FMNH2 <=> H2O + FMN + Sulfite + RCHO  (cytosol)
   Genes: pam:PANA_1376

4. L-Homocysteine Hydrogen-Sulfide-Lyase (Deaminating; 2-Oxobutanoate-Forming), EC 4.4.1.2
   H2O + Homocysteine => NH3 + H+ + 2-Oxobutyrate + H2S  (cytosol)

Genes: dae:Dtox_3186, lke:WANG_0119, apoc:APORC_0278, rho:RHOM_02925, pam:PANA_1376

Subsystem: Sulfur metabolism